SO4tex (BioSystemsUM/BioISO): Reactions with no subsystem
Organism: Escherichia coli str. K-12 substr. MG1655
2 reactions.

1. E. coli biomass objective function (iJO1366) - WT - with 53.95 GAM estimate (Ec_biomass_iJO1366_WT_53p95M)
   0.000223 10-Formyltetrahydrofolate [cytoplasm] + 0.000223 2-Demethylmenaquinol 8 [cytoplasm] + 2.5e-05 [2Fe-2S] iron-sulfur cluster [cytoplasm] + 0.000248 [4Fe-4S] iron-sulfur cluster [cytoplasm] + 0.000223 5-Methyltetrahydrofolate [cytoplasm] + 0.000279 Acetyl-CoA [cytoplasm] + 0.000223 Adenosylcobalamin [cytoplasm] + 0.499149 L-Alanine [cytoplasm] + 0.000223 S-Adenosyl-L-methionine [cytoplasm] + 0.28742 L-Arginine [cytoplasm] + 0.234232 L-Asparagine [cytoplasm] + 0.234232 L-Aspartate [cytoplasm] + 54.12 ATP [cytoplasm] + 0.000116 bis-molybdopterin guanine dinucleotide [cytoplasm] + 2e-06 Biotin [cytoplasm] + 0.004952 Calcium [cytoplasm] + 0.000223 chorismate [cytoplasm] + 0.004952 Chloride [cytoplasm] + 0.000168 CoA [cytoplasm] + 2.4e-05 Co2+ [cytoplasm] + 0.129799 CTP [cytoplasm] + 0.000674 Cu2+ [cytoplasm] + 0.088988 L-Cysteine [cytoplasm] + 0.024805 dATP [cytoplasm] + 0.025612 dCTP [cytoplasm] + 0.025612 dGTP [cytoplasm] + 0.024805 dTTP [cytoplasm] + 0.000223 Enterochelin [cytoplasm] + 0.000223 FAD [cytoplasm] + 0.006388 Fe2+ [cytoplasm] + 0.007428 Fe3+ [cytoplasm] + 0.255712 L-Glutamine [cytoplasm] + 0.255712 L-Glutamate [cytoplasm] + 0.595297 Glycine [cytoplasm] + 0.154187 Glycogen [cytoplasm] + 0.000223 Reduced glutathione [cytoplasm] + 0.209121 GTP [cytoplasm] + 48.7529 H2O [cytoplasm] + 0.000223 Heme O [cytoplasm] + 0.092056 L-Histidine [cytoplasm] + 0.282306 L-Isoleucine [cytoplasm] + 0.18569 potassium [cytoplasm] + 0.437778 L-Leucine [cytoplasm] + 3e-06 lipoate (protein bound) [cytoplasm] + 0.333448 L-Lysine [cytoplasm] + 3.1e-05 Malonyl-CoA [cytoplasm] + 0.149336 L-Methionine [cytoplasm] + 0.008253 magnesium [cytoplasm] + 0.000223 5,10-Methylenetetrahydrofolate [cytoplasm] + 0.000658 Mn2+ [cytoplasm] + 7e-06 Molybdate [cytoplasm] + 7e-06 molybdopterin cytosine dinucleotide [cytoplasm] + 7e-06 molybdopterin guanine dinucleotide [cytoplasm] + 0.000223 Menaquinol 8 [cytoplasm] + 0.001787 NAD+ [cytoplasm] + 4.5e-05 NADH [cytoplasm] + 0.000112 NADP+ [cytoplasm] + 0.000335 NADPH [cytoplasm] + 0.012379 Ammonium [cytoplasm] + 0.000307 nickel [cytoplasm] + 0.012366 phosphatidylethanolamine (dihexadecanoyl, n-C16:0) [cytoplasm] + 0.009618 phosphatidylethanolamine (dihexadec-9enoyl, n-C16:1) [cytoplasm] + 0.004957 phosphatidylethanolamine (dioctadec-11-enoyl, n-C18:1) [cytoplasm] + 0.005707 Phosphatidylglycerol (dihexadecanoyl, n-C16:0) [cytoplasm] + 0.004439 Phosphatidylglycerol (dihexadec-9-enoyl, n-C16:1) [cytoplasm] + 0.002288 Phosphatidylglycerol (dioctadec-11-enoyl, n-C18:1) [cytoplasm] + 0.180021 L-Phenylalanine [cytoplasm] + 0.000223 Protoheme [cytoplasm] + 0.214798 L-Proline [cytoplasm] + 0.03327 Putrescine [cytoplasm] + 0.000223 Pyridoxal 5'-phosphate [cytoplasm] + 0.000223 Ubiquinol-8 [cytoplasm] + 0.000223 Riboflavin [cytoplasm] + 0.209684 L-Serine [cytoplasm] + 0.000223 Siroheme [cytoplasm] + 0.004126 Sulfate [cytoplasm] + 0.006744 Spermidine [cytoplasm] + 9.8e-05 Succinyl-CoA [cytoplasm] + 0.000223 5,6,7,8-Tetrahydrofolate [cytoplasm] + 0.000223 Thiamine diphosphate [cytoplasm] + 0.246506 L-Threonine [cytoplasm] + 0.055234 L-Tryptophan [cytoplasm] + 0.133993 L-Tyrosine [cytoplasm] + 5.5e-05 Undecaprenyl diphosphate [cytoplasm] + 0.140101 UTP [cytoplasm] + 0.411184 L-Valine [cytoplasm] + 0.000324 Zinc [cytoplasm] + 0.008151 core oligosaccharide lipid A [extracellular] + 0.002944 cardiolipin (tetrahexadecanoyl, n-C16:0) [periplasm] + 0.00229 cardiolipin (tetrahexadec-9-enoyl, n-C16:1) [periplasm] + 0.00118 cardiolipin (tetraoctadec-11-enoyl, n-C18:1) [periplasm] + 0.001345 two linked disacharide tripeptide murein units (uncrosslinked, middle of chain) [periplasm] + 0.000605 two disacharide linked murein units, tripeptide crosslinked tetrapeptide (A2pm->D-ala) (middle of chain) [periplasm] + 0.005381 two linked disacharide tetrapeptide murein units (uncrosslinked, middle of chain) [periplasm] + 0.005448 two disacharide linked murein units, tetrapeptide corsslinked tetrapeptide (A2pm->D-ala) (middle of chain) [periplasm] + 0.000673 three disacharide linked murein units (tetrapeptide crosslinked tetrapeptide (A2pm->D-ala) & tetrapeptide corsslinked tetrapeptide (A2pm->D-ala)) (middle of chain) [periplasm] + 0.031798 phosphatidylethanolamine (dihexadecanoyl, n-C16:0) [periplasm] + 0.024732 phosphatidylethanolamine (dihexadec-9enoyl, n-C16:1) [periplasm] + 0.012747 phosphatidylethanolamine (dioctadec-11-enoyl, n-C18:1) [periplasm] + 0.004892 Phosphatidylglycerol (dihexadecanoyl, n-C16:0) [periplasm] + 0.003805 Phosphatidylglycerol (dihexadec-9-enoyl, n-C16:1) [periplasm] + 0.001961 Phosphatidylglycerol (dioctadec-11-enoyl, n-C18:1) [periplasm] => 53.95 ADP [cytoplasm] + 53.95 H+ [cytoplasm] + 53.9459 Phosphate [cytoplasm] + 0.749831 Diphosphate [cytoplasm]

2. E. coli biomass objective function (iJO1366) - core - with 53.95 GAM estimate (Ec_biomass_iJO1366_core_53p95M)
   0.000223 10-Formyltetrahydrofolate [cytoplasm] + 2.6e-05 [2Fe-2S] iron-sulfur cluster [cytoplasm] + 0.000223 2-Octaprenyl-6-hydroxyphenol [cytoplasm] + 0.00026 [4Fe-4S] iron-sulfur cluster [cytoplasm] + 0.513689 L-Alanine [cytoplasm] + 0.000223 S-Adenosyl-L-methionine [cytoplasm] + 0.295792 L-Arginine [cytoplasm] + 0.241055 L-Asparagine [cytoplasm] + 0.241055 L-Aspartate [cytoplasm] + 54.1248 ATP [cytoplasm] + 0.000122 bis-molybdopterin guanine dinucleotide [cytoplasm] + 2e-06 Biotin [cytoplasm] + 0.005205 Calcium [cytoplasm] + 0.005205 Chloride [cytoplasm] + 0.000576 CoA [cytoplasm] + 2.5e-05 Co2+ [cytoplasm] + 0.133508 CTP [cytoplasm] + 0.000709 Cu2+ [cytoplasm] + 0.09158 L-Cysteine [cytoplasm] + 0.026166 dATP [cytoplasm] + 0.027017 dCTP [cytoplasm] + 0.027017 dGTP [cytoplasm] + 0.026166 dTTP [cytoplasm] + 0.000223 FAD [cytoplasm] + 0.006715 Fe2+ [cytoplasm] + 0.007808 Fe3+ [cytoplasm] + 0.26316 L-Glutamine [cytoplasm] + 0.26316 L-Glutamate [cytoplasm] + 0.612638 Glycine [cytoplasm] + 0.215096 GTP [cytoplasm] + 48.6015 H2O [cytoplasm] + 0.094738 L-Histidine [cytoplasm] + 0.290529 L-Isoleucine [cytoplasm] + 0.195193 potassium [cytoplasm] + 0.450531 L-Leucine [cytoplasm] + 0.343161 L-Lysine [cytoplasm] + 0.153686 L-Methionine [cytoplasm] + 0.008675 magnesium [cytoplasm] + 0.000223 5,10-Methylenetetrahydrofolate [cytoplasm] + 0.000691 Mn2+ [cytoplasm] + 7e-06 Molybdate [cytoplasm] + 0.001831 NAD+ [cytoplasm] + 0.000447 NADP+ [cytoplasm] + 0.013013 Ammonium [cytoplasm] + 0.000323 nickel [cytoplasm] + 0.017868 phosphatidylethanolamine (dihexadecanoyl, n-C16:0) [cytoplasm] + 0.054154 phosphatidylethanolamine (dihexadec-9enoyl, n-C16:1) [cytoplasm] + 0.185265 L-Phenylalanine [cytoplasm] + 0.000223 Protoheme [cytoplasm] + 0.221055 L-Proline [cytoplasm] + 0.000223 Pyridoxal 5'-phosphate [cytoplasm] + 0.000223 Riboflavin [cytoplasm] + 0.215792 L-Serine [cytoplasm] + 0.000223 Siroheme [cytoplasm] + 0.004338 Sulfate [cytoplasm] + 0.000223 5,6,7,8-Tetrahydrofolate [cytoplasm] + 0.000223 Thiamine diphosphate [cytoplasm] + 0.253687 L-Threonine [cytoplasm] + 0.056843 L-Tryptophan [cytoplasm] + 0.137896 L-Tyrosine [cytoplasm] + 5.5e-05 Undecaprenyl diphosphate [cytoplasm] + 0.144104 UTP [cytoplasm] + 0.423162 L-Valine [cytoplasm] + 0.000341 Zinc [cytoplasm] + 0.019456 KDO(2)-lipid IV(A) [extracellular] + 0.013894 two disacharide linked murein units, pentapeptide crosslinked tetrapeptide (A2pm->D-ala) (middle of chain) [periplasm] + 0.045946 phosphatidylethanolamine (dihexadecanoyl, n-C16:0) [periplasm] + 0.02106 phosphatidylethanolamine (dihexadec-9enoyl, n-C16:1) [periplasm] => 53.95 ADP [cytoplasm] + 53.95 H+ [cytoplasm] + 53.9457 Phosphate [cytoplasm] + 0.773903 Diphosphate [cytoplasm]